One subsystem of I49 (AGStecher/OMM12-Resource), a genome-scale metabolic model of Limosilactobacillus reuteri: 6 reactions and 3 genes.

reaction | equation | compartment | EC | gene rule | PMID
N-(omega)-Hydroxyarginine,NADPH:oxygen oxidoreductase | NADPH + 2 O2 + 2 N-(omega)-Hydroxyarginine => 2 H2O + H+ + NADP + 2 Citrulline + 2 NO | cytosol | 1.14.13.39 | QQR14457_1 | -
L-Citrulline:L-aspartate ligase (AMP-forming) | ATP + Citrulline + L-Aspartate => PPi + 2 H+ + AMP + L-Argininosuccinate | cytosol | 6.3.4.5 | QQR14885_1 | -
2-(Nomega-L-arginino)succinate arginine-lyase (fumarate-forming) | L-Argininosuccinate <=> Fumarate + L-Arginine | cytosol | 4.3.2.1 | QQR14884_1 | -
L-Arginine,NADPH:oxygen oxidoreductase (nitric-oxide-forming) | NADPH + 3 O2 + 2 L-Arginine => 2 H2O + H+ + NADP + 2 Citrulline + 2 NO | cytosol | 1.14.13.39 | QQR14457_1 | -
L-Arginine,NADPH:oxygen oxidoreductase (N-(omega)-hydroxyarginine-forming) | H+ + NADPH + O2 + L-Arginine => H2O + NADP + N-(omega)-Hydroxyarginine | cytosol | 1.14.13.39 | QQR14457_1 | -
L-Arginine,NADPH:oxygen oxidoreductase (nitric-oxide-forming) | H+ + 3 NADPH + 4 O2 + 2 L-Arginine => 4 H2O + 3 NADP + 2 Citrulline + 2 NO | cytosol | 1.14.13.39 | QQR14457_1 | -

Subsystem: nitric oxide biosynthesis II (mammals)